One subsystem of Path2Models BMID000000140734, a genome-scale metabolic model of Sinorhizobium meliloti (strain AK83): 35 reactions and 111 genes.
The model assigns no subsystems; reactions are grouped by the KEGG pathway of their KEGG reaction, so a group may be only a fragment of its pathway. Arrows are two-way because the pipeline did not curate directions.

reaction | equation | compartment | EC | gene rule | PMID
D-fructose-1,6-bisphosphate D-glyceraldehyde-3-phosphate-lyase (glycerone-phosphate-forming) | D-fructofuranose 1,6-bisphosphate(4-) <-> D-glyceraldehyde 3-phosphate + glycerone phosphate | intracellular | 4.1.2.13 | Sinme_2822 or Sinme_3973 or Sinme_4846 or MetaCyc_GJDT_4038_MONOMER or MetaCyc_GJDT_4912_MONOMER or MetaCyc_GJDT_2867_MONOMER | -
ATP:glycerone phosphotransferase | H(+) + ADP + glycerone phosphate <-> ATP + glycerone | intracellular | 2.7.1.29 | Sinme_3865 or Sinme_3866 or Sinme_3867 or Sinme_3868 or Sinme_4276 or MetaCyc_GJDT_3931_MONOMER or MetaCyc_GJDT_3933_MONOMER or MetaCyc_GJDT_3930_MONOMER or MetaCyc_GJDT_3932_MONOMER or MetaCyc_GJDT_4341_MONOMER | -
D-Fructose-1,6-bisphosphate 1-phosphohydrolase | H2O + D-fructofuranose 1,6-bisphosphate(4-) <-> beta-D-fructofuranose 6-phosphate(2-) + phosphate | intracellular | 3.1.3.11 | Sinme_3970 or MetaCyc_GJDT_4035_MONOMER | -
ATP:D-fructose-6-phosphate 1-phosphotransferase | H(+) + D-fructofuranose 1,6-bisphosphate(4-) + ADP <-> ATP + beta-D-fructofuranose 6-phosphate(2-) | intracellular | 2.7.1.11 | Sinme_3970 or MetaCyc_GJDT_2206_MONOMER | -
3-Phosphoserine:2-oxoglutarate aminotransferase | 2-oxoglutarate + O-phospho-L-serine <-> 3-phospho-hydroxypyruvate + L-glutamate | intracellular | 2.6.1.52 | Sinme_2786 or MetaCyc_GJDT_2830_MONOMER | -
3-Phospho-D-glycerate:NAD+ 2-oxidoreductase | H(+) + NADH(2-) + 3-phospho-hydroxypyruvate <-> 3-phospho-D-glycerate + NAD(+) | intracellular | 1.1.1.95 | Sinme_2214 or Sinme_2608 or Sinme_2785 or Sinme_5925 or MetaCyc_GJDT_5304_MONOMER or MetaCyc_GJDT_2250_MONOMER or MetaCyc_GJDT_2644_MONOMER or MetaCyc_GJDT_2829_MONOMER or MetaCyc_GJDT_3653_MONOMER | -
2-Phospho-D-glycerate 2,3-phosphomutase | 3-phospho-D-glycerate <-> 2-phospho-D-glycerate | intracellular | 5.4.2.1, 5.4.2.4 | Sinme_0606 or Sinme_3492 or MetaCyc_GJDT_3988_MONOMER or MetaCyc_GJDT_613_MONOMER or MetaCyc_GJDT_3728_MONOMER or MetaCyc_GJDT_3553_MONOMER | -
2-phospho-D-glycerate hydro-lyase (phosphoenolpyruvate-forming) | H2O + phosphoenolpyruvate <-> 2-phospho-D-glycerate | intracellular | 4.2.1.11 | Sinme_1243 or MetaCyc_GJDT_1262_MONOMER | -
ATP:(R)-glycerate 2-phosphotransferase | H(+) + 2-phospho-D-glycerate + ADP <-> D-glycerate + ATP | intracellular | 2.7.1.165, 2.7.1.31 | MetaCyc_GJDT_4415_MONOMER | -
D-Glycerate:NAD+ 2-oxidoreductase | H(+) + NADH(2-) + 3-hydroxypyruvate <-> D-glycerate + NAD(+) | intracellular | 1.1.1.26, 1.1.1.29, 1.1.1.79, 1.1.1.81 | Sinme_3286 or Sinme_3482 or Sinme_4350 or Sinme_5960 or Sinme_6220 | -
(S)-malate:NAD+ oxidoreductase | H(+) + NADH(2-) + oxaloacetate <-> NAD(+) + (S)-malate | intracellular | 1.1.1.299, 1.1.1.37, 1.1.1.38 | Sinme_3109 or MetaCyc_GJDT_3977_MONOMER or MetaCyc_GJDT_2635_MONOMER | -
(S)-Malate:CoA ligase (ADP-forming) | CoA + ATP + (S)-malate <-> (S)-malyl-CoA + ADP + phosphate | intracellular | 6.2.1.9 | MetaCyc_GJDT_3161_MONOMER | -
(3S)-3-carboxy-3-hydroxypropanoyl-CoA glyoxylate-lyase (acetyl-CoA-forming) | acetyl-CoA(4-) + glyoxylate <-> (S)-malyl-CoA | intracellular | 4.1.3.24 | - | -
Formate:NAD+ oxidoreductase | formate + NAD(+) <-> NADH(2-) + CO(2) | intracellular | 1.2.1.2 | Sinme_3059 or Sinme_3061 or Sinme_3063 or Sinme_3064 or Sinme_5503 or Sinme_5504 or Sinme_5505 or Sinme_5595 or MetaCyc_GJDT_5569_MONOMER or MetaCyc_GJDT_5570_MONOMER or MetaCyc_GJDT_3112_MONOMER or MetaCyc_GJDT_3114_MONOMER or MetaCyc_GJDT_5660_MONOMER | -
carbon-monoxide,water:ferredoxin oxidoreductase | CO(2) + reduced ferredoxin <-> oxidized ferredoxin + H2O + carbon monoxide(1+) | intracellular | 1.2.7.4 | Sinme_3044 or Sinme_3046 or Sinme_4036 or Sinme_4037 | -
carbon monoxide dehydrogenase/acetyl-CoA synthase (CODH/ACS) | H(+) + acetyl-CoA(4-) + 5,6,7,8-tetrahydromethanopterin(3-) <-> CoA + 5-methyl-5,6,7,8-tetrahydromethanopterin + carbon monoxide(1+) | intracellular | 1.2.7.4, 1.2.99.2, 2.1.1.245, 2.3.1.-, 2.3.1.169 | Sinme_3044 or Sinme_3046 or Sinme_4036 or Sinme_4037 | -
pyruvate:ferredoxin 2-oxidoreductase (CoA-acetylating) | H(+) + CO(2) + reduced ferredoxin + acetyl-CoA(4-) <-> CoA + oxidized ferredoxin + pyruvate | intracellular | 1.2.7.-, 1.2.7.1 | Sinme_1246 or Sinme_1247 or Sinme_1248 or Sinme_1251 or Sinme_2991 or Sinme_3101 | -
ATP:pyruvate,water phosphotransferase | H2O + pyruvate + ATP <-> 2 H(+) + AMP + phosphoenolpyruvate + phosphate | intracellular | 2.7.9.2 | Sinme_2844 | -
phosphate:oxaloacetate carboxy-lyase (adding phosphate;phosphoenolpyruvate-forming) | H(+) + oxaloacetate + phosphate <-> CO(2) + H2O + phosphoenolpyruvate | intracellular | 4.1.1.31 | Sinme_3376 | -
formate:NADP+ oxidoreductase | formate + NADP(+) <-> CO(2) + NADPH | intracellular | 1.2.1.2, 1.2.1.43 | Sinme_3059 or Sinme_3061 or Sinme_3063 or Sinme_3064 or Sinme_5503 or Sinme_5504 or Sinme_5505 or Sinme_5595 or MetaCyc_GJDT_5569_MONOMER or MetaCyc_GJDT_5570_MONOMER or MetaCyc_GJDT_3114_MONOMER | -
S-(hydroxymethyl)glutathione dehydrogenase | H(+) + NADH(2-) + S-formylglutathionate(1-) <-> S-(hydroxymethyl)glutathione(1-) + NAD(+) | intracellular | 1.-.-.-, 1.1.1.284 | Sinme_1188 or Sinme_3996 | -
S-(hydroxymethyl)glutathione synthase | formaldehyde + glutathione <-> S-(hydroxymethyl)glutathione(1-) | intracellular | 4.4.1.22 | Sinme_3979 or MetaCyc_GJDT_4044_MONOMER | -
methanol:NAD+ oxidoreductase | H(+) + NADH(2-) + formaldehyde <-> methanol + NAD(+) | intracellular | 1.1.1.244 | Sinme_0473 or Sinme_4163 or Sinme_5518 | -
Methanol:oxygen oxidereductase | hydrogen peroxide + formaldehyde <-> methanol + dioxygen | intracellular | 1.1.3.13 | Sinme_0473 or Sinme_4163 or Sinme_5518 | -
methanol:ferricytochrome-c oxidoreductase | 2 H(+) + 2 ferrocytochrome c + formaldehyde <-> methanol + 2 ferricytochrome c | intracellular | 1.1.2.7 | Sinme_0473 or Sinme_4163 or Sinme_5518 | -
O-phospho-L-serine phosphohydrolase | H2O + O-phospho-L-serine <-> L-serine + phosphate | intracellular | 3.1.3.2, 3.1.3.26, 3.1.3.3, 3.1.3.8 | Sinme_2097 or MetaCyc_GJDT_2131_MONOMER | -
L-Serine:glyoxylate aminotransferase | L-serine + glyoxylate <-> glycine + 3-hydroxypyruvate | intracellular | 2.6.1.45 | Sinme_6009 or Sinme_1005 or MetaCyc_GJDT_6073_MONOMER | -
5,10-Methylenetetrahydrofolate:glycine hydroxymethyltransferase | (6R)-5,10-methylenetetrahydrofolate + H2O + glycine <-> L-serine + (6S)-5,6,7,8-tetrahydrofolate | intracellular | 2.1.2.1 | Sinme_1005 or Sinme_1352 or Sinme_3430 or Sinme_3435 or MetaCyc_GJDT_6694_MONOMER or MetaCyc_GJDT_6723_MONOMER or MetaCyc_GJDT_1015_MONOMER | -
5,10-methylenetetrahydromethanopterin:glycine hydroxymethyltransferase | H2O + glycine + 5,10-methylenetetrahydromethanopterin(3-) <-> L-serine + 5,6,7,8-tetrahydromethanopterin(3-) | intracellular | 2.1.2.-, 2.1.2.1 | Sinme_1005 | -
acetyl-CoA:phosphate acetyltransferase | CoA + acetyl phosphate(2-) <-> acetyl-CoA(4-) + phosphate | intracellular | 2.3.1.8 | Sinme_4739 or MetaCyc_GJDT_1776_MONOMER or MetaCyc_GJDT_4805_MONOMER | -
Acetate:CoA ligase (AMP-forming) | diphosphate(3-) + AMP + acetyl-CoA(4-) <-> CoA + acetate + ATP | intracellular | 6.2.1.1 | Sinme_2686 or Sinme_3318 or MetaCyc_GJDT_2728_MONOMER or MetaCyc_GJDT_3373_MONOMER or MetaCyc_GJDT_3375_MONOMER | -
ATP:acetate phosphotransferase | acetyl phosphate(2-) + ADP <-> acetate + ATP | intracellular | 2.7.2.1, 2.7.2.15 | Sinme_4854 or MetaCyc_GJDT_4920_MONOMER | -
S-Formylglutathione hydrolase | H2O + S-formylglutathionate(1-) <-> H(+) + formate + glutathione | intracellular | 3.1.2.12 | Sinme_1185 or Sinme_3995 or MetaCyc_GJDT_4060_MONOMER or MetaCyc_GJDT_1204_MONOMER | -
Trimethylamine methyltransferase | methyl-CoM(1-) + dimethylaminium <-> trimethylamine + coenzyme M | intracellular | 2.1.1.247, 2.1.1.250 | Sinme_0527 or Sinme_1948 or Sinme_2253 or Sinme_4860 or Sinme_5999 | -
Hydrogen:Coenzyme F420 oxidoreductase | H(+) + reduced coenzyme F420 <-> H(+) + coenzyme gamma-F420-2(4-) + H2 | intracellular | 1.12.98.1 | MetaCyc_GJDT_3986_MONOMER | -

Genes: Sinme_2822, Sinme_3973, Sinme_4846, MetaCyc_GJDT_4038_MONOMER, MetaCyc_GJDT_4912_MONOMER, MetaCyc_GJDT_2867_MONOMER, Sinme_1243, MetaCyc_GJDT_1262_MONOMER, Sinme_0606, Sinme_3492, MetaCyc_GJDT_3988_MONOMER, MetaCyc_GJDT_613_MONOMER, MetaCyc_GJDT_3728_MONOMER, MetaCyc_GJDT_3553_MONOMER, Sinme_3970, MetaCyc_GJDT_4035_MONOMER, Sinme_2686, Sinme_3318, MetaCyc_GJDT_2728_MONOMER, MetaCyc_GJDT_3373_MONOMER, MetaCyc_GJDT_3375_MONOMER, Sinme_3109, MetaCyc_GJDT_3977_MONOMER, MetaCyc_GJDT_2635_MONOMER, Sinme_6009, Sinme_1005, MetaCyc_GJDT_6073_MONOMER, Sinme_2214, Sinme_2608, Sinme_2785, Sinme_5925, MetaCyc_GJDT_5304_MONOMER, MetaCyc_GJDT_2250_MONOMER, MetaCyc_GJDT_2644_MONOMER, MetaCyc_GJDT_2829_MONOMER, MetaCyc_GJDT_3653_MONOMER, Sinme_2786, MetaCyc_GJDT_2830_MONOMER, Sinme_2097, MetaCyc_GJDT_2131_MONOMER, Sinme_1352, Sinme_3430, Sinme_3435, MetaCyc_GJDT_6694_MONOMER, MetaCyc_GJDT_6723_MONOMER, MetaCyc_GJDT_1015_MONOMER, Sinme_3286, Sinme_3482, Sinme_4350, Sinme_5960, Sinme_6220, Sinme_4739, MetaCyc_GJDT_1776_MONOMER, MetaCyc_GJDT_4805_MONOMER, Sinme_4854, MetaCyc_GJDT_4920_MONOMER, Sinme_3865, Sinme_3866, Sinme_3867, Sinme_3868, Sinme_4276, MetaCyc_GJDT_3931_MONOMER, MetaCyc_GJDT_3933_MONOMER, MetaCyc_GJDT_3930_MONOMER, MetaCyc_GJDT_3932_MONOMER, MetaCyc_GJDT_4341_MONOMER, Sinme_3059, Sinme_3061, Sinme_3063, Sinme_3064, Sinme_5503, Sinme_5504, Sinme_5505, Sinme_5595, MetaCyc_GJDT_5569_MONOMER, MetaCyc_GJDT_5570_MONOMER, MetaCyc_GJDT_3112_MONOMER, MetaCyc_GJDT_3114_MONOMER, MetaCyc_GJDT_5660_MONOMER, Sinme_3044, Sinme_3046, Sinme_4036, Sinme_4037, Sinme_1185, Sinme_3995, MetaCyc_GJDT_4060_MONOMER, MetaCyc_GJDT_1204_MONOMER, Sinme_1188, Sinme_3996, Sinme_3979, MetaCyc_GJDT_4044_MONOMER, Sinme_0527, Sinme_1948, Sinme_2253, Sinme_4860, Sinme_5999, Sinme_0473, Sinme_4163, Sinme_5518, Sinme_1246, Sinme_1247, Sinme_1248, Sinme_1251, Sinme_2991, Sinme_3101, Sinme_3376, Sinme_2844, MetaCyc_GJDT_2206_MONOMER, MetaCyc_GJDT_3161_MONOMER, MetaCyc_GJDT_3986_MONOMER, MetaCyc_GJDT_4415_MONOMER

Subsystem: Methane metabolism